Pyrimidine catabolism in Acinetobacter baumannii NIPH 67
Subsystem of AGORA2 Acinetobacter baumannii NIPH 67, a genome-scale metabolic model of Acinetobacter baumannii NIPH 67, version 2.01. It holds 8 reactions and 5 genes.

1. DUTP Diphosphatase, EC 3.6.1.-, 3.6.1.23, 3.6.1.9
   dUTP + H2O → dUMP + H+ + Diphosphate  (cytosol)
   Genes: F917_RS18515
   Rhea 10251; KEGG R02100; MetaNetX MNXR97822

2. 5-Nucleotidase (dUMP), EC 3.1.3.5, 3.1.3.89
   dUMP + H2O → Deoxyuridine + phosphate  (cytosol)
   Genes: F917_RS13380 or (F917_RS09130 or F917_RS12880)
   Rhea 29358; KEGG R02102; MetaNetX MNXR102028

3. 5-Nucleotidase (dCMP), EC 3.1.3.5, 3.1.3.89
   dCMP + H2O → Deoxycytidine + phosphate  (cytosol)
   Genes: F917_RS13380
   Rhea 29366; KEGG R01664; MetaNetX MNXR102033

4. 5-Nucleotidase (CMP), EC 3.1.3.5, 3.1.3.91
   CMP + H2O → Cytidine + phosphate  (cytosol)
   Genes: F917_RS13380
   Rhea 29370; KEGG R00511; MetaNetX MNXR102034

5. pyrimidine nucleoside phosphorylase cytosine, EC 2.4.2.2
   cytosine + alpha-D-Ribose 1-phosphate ⇌ Cytidine + phosphate  (cytosol)
   MetaNetX MNXR4547

6. 5-Nucleotidase (dTMP), EC 3.1.3.35, 3.1.3.5, 3.1.3.89
   dTMP + H2O → phosphate + Thymidine  (cytosol)
   Genes: F917_RS13380
   Rhea 11083; KEGG R01569; MetaNetX MNXR102035

7. P1,P4-Bis(5-nucleosyl)-tetraphosphate nucleotidohydrolase, EC 3.6.1.17
   H2O + P1,P4-Bis(5-uridyl) tetraphosphate; UppppU ⇌ 2 H+ + UMP + UTP  (cytosol)
   Genes: F917_RS13935
   MetaNetX MNXR73713

8. 5-Nucleotidase (UMP), EC 3.1.3.5
   H2O + UMP → phosphate + Uridine  (cytosol)
   Genes: F917_RS13380
   Rhea 29362; KEGG R00963; MetaNetX MNXR102032